D-Alanine metabolism in Lactiplantibacillus plantarum WCFS1
Subsystem of model_lp7 (SystemsBioinformatics/pub-data), a genome-scale metabolic model of Lactiplantibacillus plantarum WCFS1. It holds 3 reactions and 4 genes.

- L-Alanine ⇌ D-Alanine in the C 00001. R00401 (L-Alanine<=>D-Alanine), encoded by lp_0523.
- D-Alanine + Poly(ribitol phosphate) + ATP ⇌ AMP + Diphosphate + O-D-Alanyl-poly(ribitol phosphate) in the C 00001. R02718 (ATP+D-Alanine+Poly(ribitolphosphate)<=>AMP+Diphosphate+O-D-Alanyl-poly(ribitolphosphate)), encoded by lp_1406 or lp_2017.
- 2 D-Alanine + ATP ⇌ D-Alanyl-D-alanine + ADP + Orthophosphate in the C 00001. R01150 (ATP+2D-Alanine<=>ADP+Orthophosphate+D-Alanyl-D-alanine), encoded by lp_2345.